Pathway: Biosynthesis of secondary metabolites - Janibacter melonis (part 1 of 2)
KEGG pathway jme01110
Organism: Janibacter melonis (Prokaryotes > Bacteria > Actinomycetota > Janibacter)
Derived from the reference map by orthology, which does not show that the pathway is active here.
Class: Pathway map

Valine/isoleucine biosynthesis, pyruvate => valine / 2-oxobutanoate => isoleucine (module M00019, complete in this genome)
1. Pyruvate <=> (S)-2-Acetolactate. (S)-2-Acetolactate + CO2 <=> 2 Pyruvate (R00226, EC 2.2.1.6). Catalysed by acetolactate synthase I/II/III large subunit: EEW87_010240; acetolactate synthase I/III small subunit: ilvN (EEW87_010235).
2. (S)-2-Acetolactate <=> 3-Hydroxy-3-methyl-2-oxobutanoic acid (R05071, EC 1.1.1.86). Catalysed by ketol-acid reductoisomerase: ilvC (EEW87_010230).
3. 3-Hydroxy-3-methyl-2-oxobutanoic acid <=> (R)-2,3-Dihydroxy-3-methylbutanoate. (R)-2,3-Dihydroxy-3-methylbutanoate + NADP+ <=> 3-Hydroxy-3-methyl-2-oxobutanoic acid + NADPH + H+ (R04440, EC 1.1.1.86). Catalysed by ketol-acid reductoisomerase: ilvC.
- Alternative to steps 2-3: (S)-2-Acetolactate => (R)-2,3-Dihydroxy-3-methylbutanoate. (R)-2,3-Dihydroxy-3-methylbutanoate + NADP+ <=> (S)-2-Acetolactate + NADPH + H+ (R04439, EC 1.1.1.86). Catalysed by ketol-acid reductoisomerase: ilvC.
4. (R)-2,3-Dihydroxy-3-methylbutanoate <=> 3-Methyl-2-oxobutanoic acid. (R)-2,3-Dihydroxy-3-methylbutanoate <=> 3-Methyl-2-oxobutanoic acid + H2O (R04441, EC 4.2.1.9). Catalysed by dihydroxy-acid dehydratase: ilvD (EEW87_010210).
5. 3-Methyl-2-oxobutanoic acid <=> L-Valine. L-Valine + 2-Oxoglutarate <=> 3-Methyl-2-oxobutanoic acid + L-Glutamate (R01214, EC 2.6.1.42). Catalysed by branched-chain amino acid aminotransferase: EEW87_008050, EEW87_010200.
6. New starting compound: 2-Oxobutanoate <=> (S)-2-Aceto-2-hydroxybutanoate. Pyruvate + 2-Oxobutanoate <=> (S)-2-Aceto-2-hydroxybutanoate + CO2 (R08648, EC 2.2.1.6). Catalysed by acetolactate synthase I/II/III large subunit: EEW87_010240; acetolactate synthase I/III small subunit: ilvN.
7. (S)-2-Aceto-2-hydroxybutanoate <=> (R)-3-Hydroxy-3-methyl-2-oxopentanoate (R05069, EC 1.1.1.86). Catalysed by ketol-acid reductoisomerase: ilvC.
8. (R)-3-Hydroxy-3-methyl-2-oxopentanoate <=> (R)-2,3-Dihydroxy-3-methylpentanoate. (R)-2,3-Dihydroxy-3-methylpentanoate + NADP+ <=> (R)-3-Hydroxy-3-methyl-2-oxopentanoate + NADPH + H+ (R05068, EC 1.1.1.86). Catalysed by ketol-acid reductoisomerase: ilvC.
9. (R)-2,3-Dihydroxy-3-methylpentanoate <=> (S)-3-Methyl-2-oxopentanoic acid. (R)-2,3-Dihydroxy-3-methylpentanoate <=> (S)-3-Methyl-2-oxopentanoic acid + H2O (R05070, EC 4.2.1.9). Catalysed by dihydroxy-acid dehydratase: ilvD.
10. (S)-3-Methyl-2-oxopentanoic acid <=> L-Isoleucine. L-Isoleucine + 2-Oxoglutarate <=> (S)-3-Methyl-2-oxopentanoic acid + L-Glutamate (R02199, EC 2.6.1.42). Catalysed by branched-chain amino acid aminotransferase: EEW87_008050, EEW87_010200.

Histidine biosynthesis, PRPP => histidine (module M00026, complete in this genome)
1. 5-Phospho-alpha-D-ribose 1-diphosphate <=> 1-(5-Phospho-D-ribosyl)-ATP. 1-(5-Phospho-D-ribosyl)-ATP + Diphosphate <=> ATP + 5-Phospho-alpha-D-ribose 1-diphosphate (R01071, EC 2.4.2.17). Catalysed by ATP phosphoribosyltransferase: EEW87_006625.
2. 1-(5-Phospho-D-ribosyl)-ATP <=> Phosphoribosyl-AMP. 1-(5-Phospho-D-ribosyl)-ATP + H2O <=> Phosphoribosyl-AMP + Diphosphate (R04035, EC 3.6.1.31). Catalysed by phosphoribosyl-ATP pyrophosphohydrolase: EEW87_006620.
3. Phosphoribosyl-AMP <=> 5-(5-Phospho-D-ribosylaminoformimino)-1-(5-phosphoribosyl)-imidazole-4-carboxamide. Phosphoribosyl-AMP + H2O <=> 5-(5-Phospho-D-ribosylaminoformimino)-1-(5-phosphoribosyl)-imidazole-4-carboxamide (R04037, EC 3.5.4.19). Catalysed by phosphoribosyl-AMP cyclohydrolase: hisI (EEW87_006665).
4. 5-(5-Phospho-D-ribosylaminoformimino)-1-(5-phosphoribosyl)-imidazole-4-carboxamide <=> N-(5'-Phospho-D-1'-ribulosylformimino)-5-amino-1-(5''-phospho-D-ribosyl)-4-imidazolecarboxamide (R04640, EC 5.3.1.16). Catalysed by phosphoribosyl isomerase A: priA (EEW87_006135).
5. N-(5'-Phospho-D-1'-ribulosylformimino)-5-amino-1-(5''-phospho-D-ribosyl)-4-imidazolecarboxamide <=> D-erythro-1-(Imidazol-4-yl)glycerol 3-phosphate. N-(5'-Phospho-D-1'-ribulosylformimino)-5-amino-1-(5''-phospho-D-ribosyl)-4-imidazolecarboxamide + L-Glutamine <=> D-erythro-1-(Imidazol-4-yl)glycerol 3-phosphate + 1-(5'-Phosphoribosyl)-5-amino-4-imidazolecarboxamide + L-Glutamate (R04558, EC 4.3.2.10). Catalysed by imidazole glycerol-phosphate synthase subunit HisF: hisF (EEW87_006645); imidazole glycerol-phosphate synthase subunit HisH: hisH (EEW87_006130).
6. D-erythro-1-(Imidazol-4-yl)glycerol 3-phosphate <=> 3-(Imidazol-4-yl)-2-oxopropyl phosphate. D-erythro-1-(Imidazol-4-yl)glycerol 3-phosphate <=> 3-(Imidazol-4-yl)-2-oxopropyl phosphate + H2O (R03457, EC 4.2.1.19). Catalysed by imidazoleglycerol-phosphate dehydratase: hisB (EEW87_006120).
7. 3-(Imidazol-4-yl)-2-oxopropyl phosphate <=> L-Histidinol phosphate. L-Histidinol phosphate + 2-Oxoglutarate <=> 3-(Imidazol-4-yl)-2-oxopropyl phosphate + L-Glutamate (R03243, EC 2.6.1.9). Catalysed by histidinol-phosphate aminotransferase: hisC (EEW87_001300), EEW87_006115.
8. L-Histidinol phosphate <=> L-Histidinol. L-Histidinol phosphate + H2O <=> L-Histidinol + Orthophosphate (R03013, EC 3.1.3.15). Catalysed by histidinol-phosphatase: EEW87_011015.
9. L-Histidinol <=> L-Histidinal. L-Histidinol + NAD+ <=> L-Histidinal + NADH + H+ (R03012, EC 1.1.1.23). Catalysed by histidinol dehydrogenase: hisD (EEW87_006110).
10. L-Histidinal <=> L-Histidine. L-Histidinal + H2O + NAD+ <=> L-Histidine + NADH + H+ (R01163, EC 1.1.1.23). Catalysed by histidinol dehydrogenase: hisD.

C5 isoprenoid biosynthesis, non-mevalonate pathway (module M00096, complete in this genome)
1. D-Glyceraldehyde 3-phosphate + Pyruvate <=> 1-Deoxy-D-xylulose 5-phosphate. Pyruvate + D-Glyceraldehyde 3-phosphate <=> 1-Deoxy-D-xylulose 5-phosphate + CO2 (R05636, EC 2.2.1.7). Catalysed by 1-deoxy-D-xylulose-5-phosphate synthase: dxs (EEW87_008280).
2. 1-Deoxy-D-xylulose 5-phosphate <=> 2-C-Methyl-D-erythritol 4-phosphate. 2-C-Methyl-D-erythritol 4-phosphate + NADP+ <=> 1-Deoxy-D-xylulose 5-phosphate + NADPH + H+ (R05688, EC 1.1.1.267). Catalysed by 1-deoxy-D-xylulose-5-phosphate reductoisomerase: EEW87_009650.
3. 2-C-Methyl-D-erythritol 4-phosphate <=> 4-(Cytidine 5'-diphospho)-2-C-methyl-D-erythritol. 2-C-Methyl-D-erythritol 4-phosphate + CTP <=> 4-(Cytidine 5'-diphospho)-2-C-methyl-D-erythritol + Diphosphate (R05633, EC 2.7.7.60). Catalysed by 2-C-methyl-D-erythritol 4-phosphate cytidylyltransferase: EEW87_013490.
4. 4-(Cytidine 5'-diphospho)-2-C-methyl-D-erythritol <=> 2-Phospho-4-(cytidine 5'-diphospho)-2-C-methyl-D-erythritol. 4-(Cytidine 5'-diphospho)-2-C-methyl-D-erythritol + ATP <=> 2-Phospho-4-(cytidine 5'-diphospho)-2-C-methyl-D-erythritol + ADP (R05634, EC 2.7.1.148). Catalysed by 4-diphosphocytidyl-2-C-methyl-D-erythritol kinase: EEW87_002980.
5. 2-Phospho-4-(cytidine 5'-diphospho)-2-C-methyl-D-erythritol <=> 2-C-Methyl-D-erythritol 2,4-cyclodiphosphate. 2-Phospho-4-(cytidine 5'-diphospho)-2-C-methyl-D-erythritol <=> 2-C-Methyl-D-erythritol 2,4-cyclodiphosphate + CMP (R05637, EC 4.6.1.12). Catalysed by 2-C-methyl-D-erythritol 2,4-cyclodiphosphate synthase: EEW87_013480.
6. 2-C-Methyl-D-erythritol 2,4-cyclodiphosphate <=> 1-Hydroxy-2-methyl-2-butenyl 4-diphosphate. 2-C-Methyl-D-erythritol 2,4-cyclodiphosphate + 2 Reduced ferredoxin <=> 1-Hydroxy-2-methyl-2-butenyl 4-diphosphate + H2O + 2 Oxidized ferredoxin (R08689, EC 1.17.7.1). Catalysed by (E)-4-hydroxy-3-methylbut-2-enyl-diphosphate synthase: ispG (EEW87_009635). Alternatively: 1-Hydroxy-2-methyl-2-butenyl 4-diphosphate + H2O + Oxidized flavodoxin <=> 2-C-Methyl-D-erythritol 2,4-cyclodiphosphate + Reduced flavodoxin (R10859, EC 1.17.7.3). Catalysed by (E)-4-hydroxy-3-methylbut-2-enyl-diphosphate synthase: ispG.
7. 1-Hydroxy-2-methyl-2-butenyl 4-diphosphate <=> Isopentenyl diphosphate. 1-Hydroxy-2-methyl-2-butenyl 4-diphosphate + 2 Reduced ferredoxin + 2 H+ <=> Isopentenyl diphosphate + 2 Oxidized ferredoxin + H2O (R05884, EC 1.17.7.4). Catalysed by 4-hydroxy-3-methylbut-2-en-1-yl diphosphate reductase: EEW87_011600.
8. Isopentenyl diphosphate <=> Dimethylallyl diphosphate (R01123, EC 5.3.3.2). Catalysed by isopentenyl-diphosphate Delta-isomerase: EEW87_005530.

Siroheme biosynthesis, glutamyl-tRNA => siroheme (module M00846, complete in this genome)
1. L-Glutamyl-tRNA(Glu) <=> (S)-4-Amino-5-oxopentanoate. L-Glutamyl-tRNA(Glu) + NADPH + H+ <=> (S)-4-Amino-5-oxopentanoate + tRNA(Glu) + NADP+ (R04109, EC 1.2.1.70). Catalysed by glutamyl-tRNA reductase: EEW87_002900.
2. (S)-4-Amino-5-oxopentanoate <=> 5-Aminolevulinate. 5-Aminolevulinate <=> (S)-4-Amino-5-oxopentanoate (R02272, EC 5.4.3.8). Catalysed by glutamate-1-semialdehyde 2,1-aminomutase: hemL (EEW87_002925), EEW87_009390, EEW87_014650.
3. 5-Aminolevulinate <=> Porphobilinogen. 2 5-Aminolevulinate <=> Porphobilinogen + 2 H2O (R00036, EC 4.2.1.24). Catalysed by porphobilinogen synthase: hemB (EEW87_002915).
4. Porphobilinogen <=> Hydroxymethylbilane. 4 Porphobilinogen + H2O <=> Hydroxymethylbilane + 4 Ammonia (R00084, EC 2.5.1.61). Catalysed by hydroxymethylbilane synthase: hemC (EEW87_002905).
5. Hydroxymethylbilane <=> Uroporphyrinogen III. Hydroxymethylbilane <=> Uroporphyrinogen III + H2O (R03165, EC 4.2.1.75). Catalysed by uroporphyrinogen-III synthase: EEW87_004555; uroporphyrinogen III methyltransferase / synthase: EEW87_002910.
6. Uroporphyrinogen III <=> Precorrin 2. 2 S-Adenosyl-L-methionine + Uroporphyrinogen III <=> 2 S-Adenosyl-L-homocysteine + Precorrin 2 (R03194, EC 2.1.1.107). Catalysed by uroporphyrin-III C-methyltransferase / precorrin-2 dehydrogenase / sirohydrochlorin ferrochelatase: cobA (EEW87_007160); uroporphyrin-III C-methyltransferase: cobA (EEW87_004560), cobA (EEW87_009565); uroporphyrinogen III methyltransferase / synthase: EEW87_002910.
7. Precorrin 2 <=> Sirohydrochlorin. Precorrin 2 + NAD+ <=> Sirohydrochlorin + NADH + H+ (R03947, EC 1.3.1.76). Catalysed by uroporphyrin-III C-methyltransferase / precorrin-2 dehydrogenase / sirohydrochlorin ferrochelatase: cobA.
8. Sirohydrochlorin <=> Siroheme. Siroheme + 2 H+ <=> Fe2+ + Sirohydrochlorin (R02864, EC 4.99.1.4). Catalysed by uroporphyrin-III C-methyltransferase / precorrin-2 dehydrogenase / sirohydrochlorin ferrochelatase: cobA.

Threonine biosynthesis, aspartate => homoserine => threonine (module M00018, complete in this genome)
1. L-Aspartate <=> 4-Phospho-L-aspartate. ATP + L-Aspartate <=> ADP + 4-Phospho-L-aspartate (R00480, EC 2.7.2.4). Catalysed by aspartate kinase: EEW87_002185.
2. 4-Phospho-L-aspartate <=> L-Aspartate 4-semialdehyde. L-Aspartate 4-semialdehyde + Orthophosphate + NADP+ <=> 4-Phospho-L-aspartate + NADPH + H+ (R02291, EC 1.2.1.11). Catalysed by aspartate-semialdehyde dehydrogenase: EEW87_002190, EEW87_005785.
3. L-Aspartate 4-semialdehyde <=> L-Homoserine. L-Homoserine + NAD+ <=> L-Aspartate 4-semialdehyde + NADH + H+ (R01773, EC 1.1.1.3). Catalysed by homoserine dehydrogenase: EEW87_010675. Alternatively: L-Homoserine + NADP+ <=> L-Aspartate 4-semialdehyde + NADPH + H+ (R01775, EC 1.1.1.3). Catalysed by homoserine dehydrogenase: EEW87_010675.
4. L-Homoserine <=> O-Phospho-L-homoserine. ATP + L-Homoserine <=> ADP + O-Phospho-L-homoserine (R01771, EC 2.7.1.39). Catalysed by homoserine kinase: thrB (EEW87_010665).
5. O-Phospho-L-homoserine <=> L-Threonine. O-Phospho-L-homoserine + H2O <=> L-Threonine + Orthophosphate (R01466, EC 4.2.3.1). Catalysed by threonine synthase: EEW87_010670.

Pantothenate biosynthesis, valine/L-aspartate => pantothenate (module M00119, complete in this genome)
1. L-Valine <=> 3-Methyl-2-oxobutanoic acid. Reaction R01214 (EEW87_008050, EEW87_010200), as in step 5 of module M00019.
2. 3-Methyl-2-oxobutanoic acid <=> 2-Dehydropantoate. 5,10-Methylenetetrahydrofolate + 3-Methyl-2-oxobutanoic acid + H2O <=> Tetrahydrofolate + 2-Dehydropantoate (R01226, EC 2.1.2.11). Catalysed by 3-methyl-2-oxobutanoate hydroxymethyltransferase: panB (EEW87_006090).
3. 2-Dehydropantoate <=> (R)-Pantoate. (R)-Pantoate + NADP+ <=> 2-Dehydropantoate + NADPH + H+ (R02472, EC 1.1.1.169). Catalysed by 2-dehydropantoate 2-reductase: EEW87_001215.
4. New starting compound: L-Aspartate <=> beta-Alanine. L-Aspartate <=> beta-Alanine + CO2 (R00489, EC 4.1.1.11). Catalysed by aspartate 1-decarboxylase: EEW87_002660.
5. (R)-Pantoate + beta-Alanine <=> Pantothenate. ATP + (R)-Pantoate + beta-Alanine <=> AMP + Diphosphate + Pantothenate (R02473, EC 6.3.2.1). Catalysed by pantoate--beta-alanine ligase: EEW87_002655.

Leucine biosynthesis, 2-oxoisovalerate => 2-oxoisocaproate (module M00432, complete in this genome)
1. 3-Methyl-2-oxobutanoic acid + Acetyl-CoA <=> alpha-Isopropylmalate. alpha-Isopropylmalate + CoA <=> Acetyl-CoA + 3-Methyl-2-oxobutanoic acid + H2O (R01213, EC 2.3.3.13). Catalysed by 2-isopropylmalate synthase: leuA (EEW87_005790), EEW87_010190.
2. alpha-Isopropylmalate <=> (2R,3S)-3-Isopropylmalate. alpha-Isopropylmalate <=> 2-Isopropylmaleate + H2O (R03968, EC 4.2.1.33). Catalysed by 3-isopropylmalate/(R)-2-methylmalate dehydratase large subunit: leuC (EEW87_010135); 3-isopropylmalate/(R)-2-methylmalate dehydratase small subunit: leuD (EEW87_010130). Then: (2R,3S)-3-Isopropylmalate <=> 2-Isopropylmaleate + H2O (R04001, EC 4.2.1.33). Catalysed by 3-isopropylmalate/(R)-2-methylmalate dehydratase large subunit: leuC; 3-isopropylmalate/(R)-2-methylmalate dehydratase small subunit: leuD.
3. (2R,3S)-3-Isopropylmalate => 4-Methyl-2-oxopentanoate. (2R,3S)-3-Isopropylmalate + NAD+ <=> (2S)-2-Isopropyl-3-oxosuccinate + NADH + H+ (R04426, EC 1.1.1.85). Catalysed by 3-isopropylmalate dehydrogenase: EEW87_010205. Then: 4-Methyl-2-oxopentanoate + CO2 <=> (2S)-2-Isopropyl-3-oxosuccinate (R01652). Non-enzymatic.

dTDP-L-Rha biosynthesis, Glc-1P => dTDP-L-Rha (module M00793, complete in this genome)
1. D-Glucose 1-phosphate <=> dTDP-glucose. dTTP + D-Glucose 1-phosphate <=> Diphosphate + dTDP-glucose (R02328, EC 2.7.7.24). Catalysed by glucose-1-phosphate thymidylyltransferase: rfbA (EEW87_010770).
2. dTDP-glucose <=> dTDP-4-oxo-6-deoxy-D-glucose. dTDP-glucose <=> dTDP-4-oxo-6-deoxy-D-glucose + H2O (R06513, EC 4.2.1.46). Catalysed by dTDP-glucose 4,6-dehydratase: EEW87_006845, rfbB (EEW87_010755).
3. dTDP-4-oxo-6-deoxy-D-glucose <=> dTDP-4-dehydro-beta-L-rhamnose (R06514, EC 5.1.3.13). Catalysed by dTDP-4-dehydrorhamnose 3,5-epimerase/reductase: EEW87_010750.
4. dTDP-4-dehydro-beta-L-rhamnose <=> dTDP-L-rhamnose. dTDP-L-rhamnose + NADP+ <=> dTDP-4-dehydro-beta-L-rhamnose + NADPH + H+ (R02777, EC 1.1.1.133). Catalysed by dTDP-4-dehydrorhamnose 3,5-epimerase/reductase: EEW87_010750.

Phenylalanine biosynthesis, chorismate => phenylpyruvate => phenylalanine (module M00024, complete in this genome)
1. Chorismate <=> Prephenate (R01715, EC 5.4.99.5). Catalysed by chorismate mutase: EEW87_010025.
2. Prephenate <=> Phenylpyruvate. Prephenate <=> Phenylpyruvate + H2O + CO2 (R01373, EC 4.2.1.51). Catalysed by prephenate dehydratase: pheA (EEW87_000185).
3. Phenylpyruvate <=> L-Phenylalanine. L-Phenylalanine + 2-Oxoglutarate <=> Phenylpyruvate + L-Glutamate (R00694, EC 2.6.1.57, 2.6.1.9). Catalysed by histidinol-phosphate aminotransferase: hisC, EEW87_006115; aromatic-amino-acid transaminase: EEW87_000510.

C10-C20 isoprenoid biosynthesis, bacteria (module M00364, complete in this genome)
1. Dimethylallyl diphosphate + Isopentenyl diphosphate <=> Geranyl diphosphate. Dimethylallyl diphosphate + Isopentenyl diphosphate <=> Diphosphate + Geranyl diphosphate (R01658, EC 2.5.1.1). Catalysed by geranylgeranyl diphosphate synthase, type I: EEW87_008455; geranylgeranyl diphosphate synthase, type II: EEW87_005525.
2. Geranyl diphosphate + Isopentenyl diphosphate <=> trans,trans-Farnesyl diphosphate. Geranyl diphosphate + Isopentenyl diphosphate <=> Diphosphate + trans,trans-Farnesyl diphosphate (R02003, EC 2.5.1.10). Catalysed by geranylgeranyl diphosphate synthase, type I: EEW87_008455; geranylgeranyl diphosphate synthase, type II: EEW87_005525.
3. trans,trans-Farnesyl diphosphate + Isopentenyl diphosphate <=> Geranylgeranyl diphosphate. trans,trans-Farnesyl diphosphate + Isopentenyl diphosphate <=> Diphosphate + Geranylgeranyl diphosphate (R02061, EC 2.5.1.29). Catalysed by geranylgeranyl diphosphate synthase, type I: EEW87_008455; geranylgeranyl diphosphate synthase, type II: EEW87_005525.

Cysteine biosynthesis, serine => cysteine (module M00021, complete in this genome)
1. L-Serine <=> O-Acetyl-L-serine. L-Serine + Acetyl-CoA <=> O-Acetyl-L-serine + CoA (R00586, EC 2.3.1.30). Catalysed by serine O-acetyltransferase: cysE (EEW87_001615).
2. O-Acetyl-L-serine + Hydrogen sulfide <=> L-Cysteine. O-Acetyl-L-serine + Hydrogen sulfide <=> L-Cysteine + Acetate (R00897, EC 2.5.1.47). Catalysed by cysteine synthase: cysK (EEW87_001610).

Heme biosynthesis, plants and bacteria, glutamate => heme (module M00121, partly present)
1. L-Glutamate <=> L-Glutamyl-tRNA(Glu). tRNA(Glu) + L-Glutamate + ATP <=> L-Glutamyl-tRNA(Glu) + Diphosphate + AMP (R05578, EC 6.1.1.17). Catalysed by glutamyl-tRNA synthetase: EEW87_010155.
2. L-Glutamyl-tRNA(Glu) <=> (S)-4-Amino-5-oxopentanoate. Reaction R04109 (EEW87_002900), as in step 1 of module M00846.
3. (S)-4-Amino-5-oxopentanoate <=> 5-Aminolevulinate. Reaction R02272 (hemL, EEW87_009390, EEW87_014650), as in step 2 of module M00846.
4. 5-Aminolevulinate <=> Porphobilinogen. Reaction R00036 (hemB), as in step 3 of module M00846.
5. Porphobilinogen <=> Hydroxymethylbilane. Reaction R00084 (hemC), as in step 4 of module M00846.
6. Hydroxymethylbilane <=> Uroporphyrinogen III. Reaction R03165 (EEW87_004555, EEW87_002910), as in step 5 of module M00846.
7. Uroporphyrinogen III <=> Coproporphyrinogen III. Uroporphyrinogen III <=> Coproporphyrinogen III + 4 CO2 (R03197, EC 4.1.1.37). Catalysed by uroporphyrinogen decarboxylase: hemE (EEW87_16535).
8. Coproporphyrinogen III <=> Protoporphyrinogen IX. Reaction R03220 or R06895. No gene is listed for this step.
9. Protoporphyrinogen IX <=> Protoporphyrin. Protoporphyrinogen IX + 3 Oxygen <=> Protoporphyrin + 3 Hydrogen peroxide (R03222, EC 1.3.3.4). Catalysed by protoporphyrinogen/coproporphyrinogen III oxidase: hemG (EEW87_008170).
10. Protoporphyrin <=> Heme. Protoporphyrin + Fe2+ <=> Heme + 2 H+ (R00310, EC 4.98.1.1). Catalysed by protoporphyrin/coproporphyrin ferrochelatase: hemH (EEW87_008355).

Riboflavin biosynthesis, plants and bacteria, GTP => riboflavin/FMN/FAD (module M00125, partly present)
1. GTP <=> 2,5-Diamino-6-(5-phospho-D-ribosylamino)pyrimidin-4(3H)-one. GTP + 4 H2O <=> Formate + 2,5-Diamino-6-(5-phospho-D-ribosylamino)pyrimidin-4(3H)-one + 2 Orthophosphate (R00425, EC 3.5.4.25). Catalysed by 3,4-dihydroxy 2-butanone 4-phosphate synthase / GTP cyclohydrolase II: ribB (EEW87_001055).
2. 2,5-Diamino-6-(5-phospho-D-ribosylamino)pyrimidin-4(3H)-one <=> 5-Amino-6-(5'-phosphoribosylamino)uracil. 2,5-Diamino-6-(5-phospho-D-ribosylamino)pyrimidin-4(3H)-one + H2O <=> 5-Amino-6-(5'-phosphoribosylamino)uracil + Ammonia (R03459, EC 3.5.4.26). Catalysed by diaminohydroxyphosphoribosylaminopyrimidine deaminase / 5-amino-6-(5-phosphoribosylamino)uracil reductase: ribD (EEW87_001065).
3. 5-Amino-6-(5'-phosphoribosylamino)uracil <=> 5-Amino-6-(5'-phospho-D-ribitylamino)uracil. 5-Amino-6-(5'-phospho-D-ribitylamino)uracil + NADP+ <=> 5-Amino-6-(5'-phosphoribosylamino)uracil + NADPH + H+ (R03458, EC 1.1.1.193). Catalysed by diaminohydroxyphosphoribosylaminopyrimidine deaminase / 5-amino-6-(5-phosphoribosylamino)uracil reductase: ribD.
4. 5-Amino-6-(5'-phospho-D-ribitylamino)uracil <=> 5-Amino-6-(1-D-ribitylamino)uracil. Reaction R07280. No gene is listed for this step.
5. New starting compound: D-Ribulose 5-phosphate <=> L-3,4-Dihydroxybutan-2-one 4-phosphate. D-Ribulose 5-phosphate <=> L-3,4-Dihydroxybutan-2-one 4-phosphate + Formate (R07281, EC 4.1.99.12). Catalysed by 3,4-dihydroxy 2-butanone 4-phosphate synthase / GTP cyclohydrolase II: ribB.
6. 5-Amino-6-(1-D-ribitylamino)uracil + L-3,4-Dihydroxybutan-2-one 4-phosphate <=> 6,7-Dimethyl-8-(D-ribityl)lumazine. 5-Amino-6-(1-D-ribitylamino)uracil + L-3,4-Dihydroxybutan-2-one 4-phosphate <=> 6,7-Dimethyl-8-(D-ribityl)lumazine + 2 H2O + Orthophosphate (R04457, EC 2.5.1.78). Catalysed by 6,7-dimethyl-8-ribityllumazine synthase: EEW87_001050.
7. 6,7-Dimethyl-8-(D-ribityl)lumazine <=> Riboflavin. 2 6,7-Dimethyl-8-(D-ribityl)lumazine <=> Riboflavin + 5-Amino-6-(1-D-ribitylamino)uracil (R00066, EC 2.5.1.9). Catalysed by riboflavin synthase: EEW87_001060.
8. Riboflavin <=> FMN. ATP + Riboflavin <=> ADP + FMN (R00549, EC 2.7.1.26). Catalysed by riboflavin kinase / FMN adenylyltransferase: EEW87_009415.
9. FMN <=> FAD. ATP + FMN <=> Diphosphate + FAD (R00161, EC 2.7.7.2). Catalysed by riboflavin kinase / FMN adenylyltransferase: EEW87_009415.

Lysine biosynthesis, DAP aminotransferase pathway, aspartate => lysine (module M00527, partly present)
1. L-Aspartate <=> 4-Phospho-L-aspartate. Reaction R00480 (EEW87_002185), as in step 1 of module M00018.
2. 4-Phospho-L-aspartate <=> L-Aspartate 4-semialdehyde. Reaction R02291 (EEW87_002190, EEW87_005785), as in step 2 of module M00018.
3. L-Aspartate 4-semialdehyde <=> (2S,4S)-4-Hydroxy-2,3,4,5-tetrahydrodipicolinate. L-Aspartate 4-semialdehyde + Pyruvate <=> (2S,4S)-4-Hydroxy-2,3,4,5-tetrahydrodipicolinate + H2O (R10147, EC 4.3.3.7). Catalysed by 4-hydroxy-tetrahydrodipicolinate synthase: dapA (EEW87_005350).
4. (2S,4S)-4-Hydroxy-2,3,4,5-tetrahydrodipicolinate <=> 2,3,4,5-Tetrahydrodipicolinate. 2,3,4,5-Tetrahydrodipicolinate + NAD+ + H2O <=> (2S,4S)-4-Hydroxy-2,3,4,5-tetrahydrodipicolinate + NADH + H+ (R04198, EC 1.17.1.8). Catalysed by 4-hydroxy-tetrahydrodipicolinate reductase: EEW87_005280. Alternatively: 2,3,4,5-Tetrahydrodipicolinate + NADP+ + H2O <=> (2S,4S)-4-Hydroxy-2,3,4,5-tetrahydrodipicolinate + NADPH + H+ (R04199, EC 1.17.1.8). Catalysed by 4-hydroxy-tetrahydrodipicolinate reductase: EEW87_005280.
5. 2,3,4,5-Tetrahydrodipicolinate <=> LL-2,6-Diaminoheptanedioate. Reaction R07613. No gene is listed for this step.
6. LL-2,6-Diaminoheptanedioate <=> meso-2,6-Diaminoheptanedioate (R02735, EC 5.1.1.7). Catalysed by diaminopimelate epimerase: EEW87_005565.
7. meso-2,6-Diaminoheptanedioate <=> L-Lysine. meso-2,6-Diaminoheptanedioate <=> L-Lysine + CO2 (R00451, EC 4.1.1.20). Catalysed by diaminopimelate decarboxylase: lysA (EEW87_010680).

Menaquinone biosynthesis, chorismate (+ polyprenyl-PP) => menaquinol (module M00116, partly present)
1. Chorismate <=> Isochorismate (R01717, EC 5.4.4.2). Catalysed by menaquinone-specific isochorismate synthase: EEW87_012400.
2. Isochorismate <=> 2-Succinyl-5-enolpyruvyl-6-hydroxy-3-cyclohexene-1-carboxylate. Isochorismate + 2-Oxoglutarate <=> 2-Succinyl-5-enolpyruvyl-6-hydroxy-3-cyclohexene-1-carboxylate + CO2 (R08165, EC 2.2.1.9). Catalysed by 2-succinyl-5-enolpyruvyl-6-hydroxy-3-cyclohexene-1-carboxylate synthase: menD (EEW87_16740).
3. 2-Succinyl-5-enolpyruvyl-6-hydroxy-3-cyclohexene-1-carboxylate <=> (1R,6R)-6-Hydroxy-2-succinylcyclohexa-2,4-diene-1-carboxylate. Reaction R08166. No gene is listed for this step.
4. (1R,6R)-6-Hydroxy-2-succinylcyclohexa-2,4-diene-1-carboxylate <=> 2-Succinylbenzoate. 2-Succinylbenzoate + H2O <=> (1R,6R)-6-Hydroxy-2-succinylcyclohexa-2,4-diene-1-carboxylate (R04031, EC 4.2.1.113). Catalysed by o-succinylbenzoate synthase: EEW87_012455.
5. 2-Succinylbenzoate <=> 2-Succinylbenzoyl-CoA. ATP + 2-Succinylbenzoate + CoA <=> AMP + Diphosphate + 2-Succinylbenzoyl-CoA (R04030, EC 6.2.1.26). Catalysed by o-succinylbenzoate---CoA ligase: EEW87_012515.
6. 2-Succinylbenzoyl-CoA <=> 1,4-Dihydroxy-2-naphthoyl-CoA. 2-Succinylbenzoyl-CoA <=> 1,4-Dihydroxy-2-naphthoyl-CoA + H2O (R07263, EC 4.1.3.36). Catalysed by naphthoate synthase: EEW87_012495.
7. 1,4-Dihydroxy-2-naphthoyl-CoA <=> 1,4-Dihydroxy-2-naphthoate. Reaction R07262. No gene is listed for this step.
8. 1,4-Dihydroxy-2-naphthoate + all-trans-Polyprenyl diphosphate <=> Demethylmenaquinol. all-trans-Polyprenyl diphosphate + 1,4-Dihydroxy-2-naphthoate <=> Demethylmenaquinol + Diphosphate + CO2 (R10757, EC 2.5.1.74). Catalysed by 1,4-dihydroxy-2-naphthoate polyprenyltransferase: EEW87_012520.
9. Demethylmenaquinol <=> Menaquinol. Demethylmenaquinol + S-Adenosyl-L-methionine <=> Menaquinol + S-Adenosyl-L-homocysteine (R09736, EC 2.1.1.163). Catalysed by demethylmenaquinone methyltransferase / 2-methoxy-6-polyprenyl-1,4-benzoquinol methylase: EEW87_012395.

Shikimate pathway, phosphoenolpyruvate + erythrose-4P => chorismate (module M00022, partly present)
1. Phosphoenolpyruvate + D-Erythrose 4-phosphate <=> 2-Dehydro-3-deoxy-D-arabino-heptonate 7-phosphate. Phosphoenolpyruvate + D-Erythrose 4-phosphate + H2O <=> 2-Dehydro-3-deoxy-D-arabino-heptonate 7-phosphate + Orthophosphate (R01826, EC 2.5.1.54). Catalysed by 3-deoxy-7-phosphoheptulonate synthase: EEW87_008490.
2. 2-Dehydro-3-deoxy-D-arabino-heptonate 7-phosphate <=> 3-Dehydroquinate. 2-Dehydro-3-deoxy-D-arabino-heptonate 7-phosphate <=> 3-Dehydroquinate + Orthophosphate (R03083, EC 4.2.3.4). Catalysed by 3-dehydroquinate synthase: EEW87_006450.
3. 3-Dehydroquinate <=> 3-Dehydroshikimate. 3-Dehydroquinate <=> 3-Dehydroshikimate + H2O (R03084, EC 4.2.1.10). Catalysed by 3-dehydroquinate dehydratase II: aroQ (EEW87_001640).
4. 3-Dehydroshikimate <=> Shikimate. Reaction R02413. No gene is listed for this step.
5. Shikimate <=> Shikimate 3-phosphate. ATP + Shikimate <=> ADP + Shikimate 3-phosphate (R02412, EC 2.7.1.71). Catalysed by shikimate kinase: EEW87_006445.
6. Shikimate 3-phosphate <=> 5-O-(1-Carboxyvinyl)-3-phosphoshikimate. Phosphoenolpyruvate + Shikimate 3-phosphate <=> Orthophosphate + 5-O-(1-Carboxyvinyl)-3-phosphoshikimate (R03460, EC 2.5.1.19). Catalysed by 3-phosphoshikimate 1-carboxyvinyltransferase: aroA (EEW87_011005).
7. 5-O-(1-Carboxyvinyl)-3-phosphoshikimate <=> Chorismate. 5-O-(1-Carboxyvinyl)-3-phosphoshikimate <=> Chorismate + Orthophosphate (R01714, EC 4.2.3.5). Catalysed by chorismate synthase: aroC (EEW87_006440).

Tryptophan biosynthesis, chorismate => tryptophan (module M00023, partly present)
1. Chorismate <=> Anthranilate. Chorismate + Ammonia <=> Anthranilate + Pyruvate + H2O (R00985, EC 4.1.3.27). Catalysed by anthranilate synthase component I: EEW87_006670. Alternatively: Chorismate + L-Glutamine <=> Anthranilate + Pyruvate + L-Glutamate (R00986, EC 4.1.3.27). Catalysed by anthranilate synthase component I: EEW87_006670.
2. Anthranilate <=> N-(5-Phospho-D-ribosyl)anthranilate. N-(5-Phospho-D-ribosyl)anthranilate + Diphosphate <=> Anthranilate + 5-Phospho-alpha-D-ribose 1-diphosphate (R01073, EC 2.4.2.18). Catalysed by anthranilate phosphoribosyltransferase: trpD (EEW87_008580).
3. N-(5-Phospho-D-ribosyl)anthranilate <=> 1-(2-Carboxyphenylamino)-1-deoxy-D-ribulose 5-phosphate (R03509, EC 5.3.1.24). Catalysed by phosphoribosyl isomerase A: priA.
4. 1-(2-Carboxyphenylamino)-1-deoxy-D-ribulose 5-phosphate <=> Indoleglycerol phosphate. 1-(2-Carboxyphenylamino)-1-deoxy-D-ribulose 5-phosphate <=> Indoleglycerol phosphate + CO2 + H2O (R03508, EC 4.1.1.48). Catalysed by indole-3-glycerol phosphate synthase: trpC (EEW87_006680).
5. Indoleglycerol phosphate <=> L-Tryptophan. L-Serine + Indoleglycerol phosphate <=> L-Tryptophan + D-Glyceraldehyde 3-phosphate + H2O (R02722, EC 4.2.1.20). Catalysed by tryptophan synthase alpha chain: EEW87_006690; tryptophan synthase beta chain: trpB (EEW87_006685).

Ornithine-ammonia cycle (module M00978, partly present)
1. Ammonia <=> L-Glutamine. ATP + L-Glutamate + Ammonia <=> ADP + Orthophosphate + L-Glutamine (R00253, EC 6.3.1.2). Catalysed by glutamine synthetase: EEW87_006100, glnA (EEW87_008785).
2. L-Glutamine <=> Carbamoyl phosphate. 2 ATP + L-Glutamine + HCO3- + H2O <=> 2 ADP + Orthophosphate + L-Glutamate + Carbamoyl phosphate (R00575, EC 6.3.5.5). Catalysed by carbamoyl-phosphate synthase large subunit: carB (EEW87_006540); carbamoyl-phosphate synthase small subunit: carA (EEW87_006535).
3. Carbamoyl phosphate <=> L-Citrulline. Carbamoyl phosphate + L-Ornithine <=> Orthophosphate + L-Citrulline (R01398, EC 2.1.3.3). Catalysed by ornithine carbamoyltransferase: argF (EEW87_006225).
4. L-Citrulline <=> N-(L-Arginino)succinate. ATP + L-Citrulline + L-Aspartate <=> AMP + Diphosphate + N-(L-Arginino)succinate (R01954, EC 6.3.4.5). Catalysed by argininosuccinate synthase: argG (EEW87_005960).
5. N-(L-Arginino)succinate <=> L-Arginine. N-(L-Arginino)succinate <=> Fumarate + L-Arginine (R01086, EC 4.3.2.1). Catalysed by argininosuccinate lyase: argH (EEW87_006235).
6. L-Arginine <=> CO2 + Ammonia. Reaction R13308. No gene is listed for this step.

Glyoxylate cycle (module M00012, partly present)
1. Acetyl-CoA + Oxaloacetate <=> Citrate. Citrate + CoA <=> Acetyl-CoA + H2O + Oxaloacetate (R00351, EC 2.3.3.1). Catalysed by citrate synthase: EEW87_011395.
2. Citrate <=> cis-Aconitate. Citrate <=> cis-Aconitate + H2O (R01325, EC 4.2.1.3). Catalysed by aconitate hydratase: acnA (EEW87_008295).
3. cis-Aconitate <=> Isocitrate. Isocitrate <=> cis-Aconitate + H2O (R01900, EC 4.2.1.3). Catalysed by aconitate hydratase: acnA.
4. Isocitrate <=> Glyoxylate. Reaction R00479. No gene is listed for this step.
5. Acetyl-CoA + Glyoxylate => (S)-Malate. Reaction R00472 or R00473 then R10612. No gene is listed for this step.
6. (S)-Malate <=> Oxaloacetate. (S)-Malate + NAD+ <=> Oxaloacetate + NADH + H+ (R00342, EC 1.1.1.37). Catalysed by malate dehydrogenase: EEW87_003540.

Trehalose biosynthesis, D-glucose-1P => trehalose (module M00565, partly present)
1. D-Glucose 1-phosphate <=> ADP-glucose. ATP + D-Glucose 1-phosphate <=> Diphosphate + ADP-glucose (R00948, EC 2.7.7.27). Catalysed by glucose-1-phosphate adenylyltransferase: glgC (EEW87_007205), EEW87_16950.
2. ADP-glucose <=> Amylose. Reaction R02421. No gene is listed for this step.
3. Amylose <=> Starch (R02110, EC 2.4.1.18). Catalysed by 1,4-alpha-glucan branching enzyme: glgB (EEW87_010435).
4. Starch <=> Maltodextrin. Starch + n H2O <=> (n+1) Maltodextrin (R11261, EC 3.2.1.68). Catalysed by isoamylase: glgX (EEW87_004915), glgX (EEW87_010410).
5. Maltodextrin <=> 1-alpha-D-[(1->4)-alpha-D-Glucosyl](n-1)-alpha-D-glucopyranoside. Reaction R01824. No gene is listed for this step.
6. 1-alpha-D-[(1->4)-alpha-D-Glucosyl](n-1)-alpha-D-glucopyranoside <=> alpha,alpha-Trehalose. 1-alpha-D-[(1->4)-alpha-D-Glucosyl](n-1)-alpha-D-glucopyranoside + H2O <=> alpha,alpha-Trehalose + Maltodextrin (R11256, EC 3.2.1.141). Catalysed by maltooligosyltrehalose trehalohydrolase: treZ (EEW87_008755).

Further reactions
- OPC8-CoA <=> trans-2-Enoyl-OPC8-CoA. OPC8-CoA + FAD <=> trans-2-Enoyl-OPC8-CoA + FADH2 (R07888, EC 1.3.3.6). Catalysed by acyl-CoA oxidase: EEW87_007960.
- 3-Oxo-OPC8-CoA <=> OPC6-CoA. OPC6-CoA + Acetyl-CoA <=> CoA + 3-Oxo-OPC8-CoA (R07891, EC 2.3.1.16). Catalysed by acetyl-CoA acyltransferase: EEW87_012100, EEW87_008250.
- OPC6-CoA <=> trans-2-Enoyl-OPC6-CoA. OPC6-CoA + FAD <=> trans-2-Enoyl-OPC6-CoA + FADH2 (R07892, EC 1.3.3.6). Catalysed by acyl-CoA oxidase: EEW87_007960.
- 3-Oxo-OPC6-CoA <=> OPC4-CoA. OPC4-CoA + Acetyl-CoA <=> CoA + 3-Oxo-OPC6-CoA (R07895, EC 2.3.1.16). Catalysed by acetyl-CoA acyltransferase: EEW87_012100, EEW87_008250.
- OPC4-CoA <=> trans-2-Enoyl-OPC4-CoA. OPC4-CoA + FAD <=> trans-2-Enoyl-OPC4-CoA + FADH2 (R07896, EC 1.3.3.6). Catalysed by acyl-CoA oxidase: EEW87_007960.
- 3-Oxo-OPC4-CoA <=> (+)-7-Isojasmonic acid CoA. (+)-7-Isojasmonic acid CoA + Acetyl-CoA <=> CoA + 3-Oxo-OPC4-CoA (R07899, EC 2.3.1.16). Catalysed by acetyl-CoA acyltransferase: EEW87_012100, EEW87_008250.
- Geranylgeranyl diphosphate <=> Prephytoene diphosphate. 2 Geranylgeranyl diphosphate <=> Diphosphate + Prephytoene diphosphate (R02065, EC 2.5.1.32). Catalysed by 15-cis-phytoene synthase: EEW87_16430.
- Prephytoene diphosphate <=> 15-cis-Phytoene. Prephytoene diphosphate <=> Diphosphate + 15-cis-Phytoene (R04218, EC 2.5.1.32). Catalysed by 15-cis-phytoene synthase: EEW87_16430.
- Acetyl-CoA <=> Acetoacetyl-CoA. 2 Acetyl-CoA <=> CoA + Acetoacetyl-CoA (R00238, EC 2.3.1.16, 2.3.1.9). Catalysed by acetyl-CoA C-acetyltransferase: EEW87_000940, EEW87_003125, EEW87_007950, EEW87_010475, EEW87_012100, EEW87_016130, EEW87_016135; acetyl-CoA acyltransferase: EEW87_012100, EEW87_008250.
- Glycolate + Oxygen <=> Glyoxylate + Hydrogen peroxide (R00475, EC 1.1.3.15). Catalysed by glycolate dehydrogenase FAD-linked subunit: EEW87_005090.
- Hydrogen peroxide <=> Oxygen. 2 Hydrogen peroxide <=> Oxygen + 2 H2O (R00009, EC 1.11.1.6). Catalysed by catalase: EEW87_006170, EEW87_013350.
- Glycine <=> L-Serine. 5,10-Methylenetetrahydrofolate + Glycine + H2O <=> Tetrahydrofolate + L-Serine (R00945, EC 2.1.2.1). Catalysed by glycine hydroxymethyltransferase: EEW87_010610.
- Glycine <=> Ammonia. Glycine + Tetrahydrofolate + NAD+ <=> 5,10-Methylenetetrahydrofolate + Ammonia + CO2 + NADH + H+ (R01221, EC 1.4.1.27). Catalysed by glycine cleavage system P protein (glycine dehydrogenase): gcvP (EEW87_007635); dihydrolipoyl dehydrogenase: lpdA (EEW87_005245), lpdA (EEW87_008715); glycine cleavage system T protein (aminomethyltransferase): gcvT (EEW87_008705); glycine cleavage system H protein: gcvH (EEW87_007660).
- 2-Methoxy-6-all-trans-polyprenyl-1,4-benzoquinol <=> 5-Methoxy-2-methyl-3-(all-trans-polyprenyl)benzene-1,4-diol. S-Adenosyl-L-methionine + 2-Methoxy-6-all-trans-polyprenyl-1,4-benzoquinol <=> S-Adenosyl-L-homocysteine + 5-Methoxy-2-methyl-3-(all-trans-polyprenyl)benzene-1,4-diol (R09737, EC 2.1.1.201). Catalysed by demethylmenaquinone methyltransferase / 2-methoxy-6-polyprenyl-1,4-benzoquinol methylase: EEW87_012395.
- D-Fructose 6-phosphate <=> D-Mannose 6-phosphate. D-Mannose 6-phosphate <=> D-Fructose 6-phosphate (R00772, EC 5.3.1.8). Catalysed by mannose-6-phosphate isomerase: manA (EEW87_008960).
- D-Mannose 6-phosphate <=> D-Mannose 1-phosphate (R01818, EC 5.4.2.8). Catalysed by phosphomannomutase: EEW87_003675, EEW87_004005.
- D-Mannose 1-phosphate <=> GDP-mannose. GTP + D-Mannose 1-phosphate <=> Diphosphate + GDP-mannose (R00885, EC 2.7.7.13). Catalysed by mannose-1-phosphate guanylyltransferase: EEW87_006750; mannose-1-phosphate guanylyltransferase: EEW87_003605.
- Anthraniloyl-CoA <=> 2-Methylquinolin-4-ol. Anthraniloyl-CoA + 2 Malonyl-CoA <=> 2-Methylquinolin-4-ol + 3 CO2 + 3 CoA (R12049, EC 2.3.1.-). Catalysed by acyl carrier protein: EEW87_005940.
- Indoleglycerol phosphate <=> Indole. Indoleglycerol phosphate <=> Indole + D-Glyceraldehyde 3-phosphate (R02340, EC 4.2.1.20). Catalysed by tryptophan synthase alpha chain: EEW87_006690; tryptophan synthase beta chain: trpB.
- L-Methionine <=> S-Adenosyl-L-methionine. Orthophosphate + Diphosphate + S-Adenosyl-L-methionine <=> ATP + L-Methionine + H2O (R00177, EC 2.5.1.6). Catalysed by S-adenosylmethionine synthetase: EEW87_006580.
- Prephenate <=> L-Arogenate. Oxaloacetate + L-Arogenate <=> L-Aspartate + Prephenate (R01731, EC 2.6.1.57). Catalysed by aromatic-amino-acid transaminase: EEW87_000510.
- Fe-coproporphyrin III <=> Heme. Fe-coproporphyrin III + 2 Hydrogen peroxide <=> Heme + 2 CO2 + 4 H2O (R11522, EC 1.3.98.5). Catalysed by hydrogen peroxide-dependent heme synthase: EEW87_008165.
- L-Arogenate <=> L-Phenylalanine. L-Arogenate <=> L-Phenylalanine + H2O + CO2 (R00691, EC 4.2.1.51). Catalysed by prephenate dehydratase: pheA.
- Cadaverine => N-Hydroxycadaverine. Cadaverine + FADH2 + Oxygen <=> N-Hydroxycadaverine + FAD + H2O (R13598, EC 1.14.13.-). Catalysed by putrescine/cadaverine/1,3-diaminopropane N-hydroxylase: EEW87_015760.
- trans,trans-Farnesyl diphosphate <=> di-trans,poly-cis-Undecaprenyl diphosphate. trans,trans-Farnesyl diphosphate + 8 Isopentenyl diphosphate <=> di-trans,poly-cis-Undecaprenyl diphosphate + 8 Diphosphate (R06447, EC 2.5.1.31). Catalysed by undecaprenyl diphosphate synthase: EEW87_005805.
- Acyl-carrier protein + Malonyl-CoA <=> Malonyl-[acyl-carrier protein]. Malonyl-CoA + Acyl-carrier protein <=> CoA + Malonyl-[acyl-carrier protein] (R01626, EC 2.3.1.39). Catalysed by [acyl-carrier-protein] S-malonyltransferase: EEW87_005950.
- Ultra-long-chain mono-unsaturated trans-2-enoyl-[acyl-carrier protein] <=> Ultra-long-chain mono-unsaturated acyl-[acyl-carrier protein]. Ultra-long-chain mono-unsaturated acyl-[acyl-carrier protein] + NAD+ <=> Ultra-long-chain mono-unsaturated trans-2-enoyl-[acyl-carrier protein] + NADH + H+ (R13269, EC 1.3.1.118). Catalysed by meromycolic acid enoyl-[acyl-carrier protein] reductase: fabI (EEW87_007195).
- Ultra-long-chain di-unsaturated trans-2-enoyl-[acyl-carrier protein] <=> Ultra-long-chain di-unsaturated acyl-[acyl-carrier protein]. Ultra-long-chain di-unsaturated acyl-[acyl-carrier protein] + NAD+ <=> Ultra-long-chain di-unsaturated trans-2-enoyl-[acyl-carrier protein] + NADH + H+ (R13273, EC 1.3.1.118). Catalysed by meromycolic acid enoyl-[acyl-carrier protein] reductase: fabI.
- Acetyl-CoA <=> Malonyl-CoA. ATP + Acetyl-CoA + HCO3- <=> ADP + Orthophosphate + Malonyl-CoA (R00742, EC 6.4.1.2). Catalysed by acetyl-CoA carboxylase biotin carboxyl carrier protein: EEW87_015120; acetyl-CoA/propionyl-CoA/long-chain acyl-CoA carboxylase, biotin carboxylase, biotin carboxyl carrier protein: EEW87_003695; acetyl-CoA/propionyl-CoA carboxylase carboxyl transferase subunit: EEW87_005930.
